Pathway: Sphingolipid metabolism - Vibrio sp. STUT-A11
KEGG pathway vib00600
Organism: Vibrio sp. STUT-A11 (Prokaryotes > Bacteria > other Gammaproteobacteria > Vibrio)
Projected from a reference pathway through KEGG orthologs, so not all of it need apply to this organism.
Only part of this genome's gene assignments is listed here.
Class: Metabolism > Lipid metabolism

## Reactions
  Digalactosylceramide => Galactosylceramide. Digalactosylceramide + H2O <=> Galactosylceramide + D-Galactose (R04019, EC 3.2.1.22). Catalysed by alpha-galactosidase: VspSTUT11_45290.
  Lactosylceramide => Glucosylceramide. Lactosylceramide + H2O <=> Glucosylceramide + D-Galactose (R03355, EC 3.2.1.23). Catalysed by beta-galactosidase: VspSTUT11_13250, lacZ_2 (VspSTUT11_33460), lacZ_3 (VspSTUT11_38260).
  alpha-D-Galactosyl-(1->4)-beta-D-galactosyl-(1->4)-beta-D-glucosyl-(1<->1)-ceramide => Lactosylceramide. alpha-D-Galactosyl-(1->4)-beta-D-galactosyl-(1->4)-beta-D-glucosyl-(1<->1)-ceramide + H2O <=> D-Galactose + Lactosylceramide (R03618, EC 3.2.1.22). Catalysed by alpha-galactosidase: VspSTUT11_45290.
